One subsystem of AGORA2 Rhodococcus equi ATCC 33707, a genome-scale metabolic model of Rhodococcus equi ATCC 33707, version 2.01: 17 reactions and 43 genes.

1. aspartate kinase, irreversible
   L-aspartate + ATP -> 4-Phospho-L-aspartate + ADP  (cytosol)
   Genes: 525370.3.746.peg

2. aspartate-semialdehyde dehydrogenase, EC 1.2.1.11
   L-Aspartate 4-semialdehyde + Nicotinamide adenine dinucleotide phosphate + hydrogenphosphate <-> 4-Phospho-L-aspartate + proton + Nicotinamide adenine dinucleotide phosphate - reduced  (cytosol)
   Genes: 525370.3.745_2.peg

3. choline dehydrogenase, EC 1.1.1.-, 1.1.1.1
   Choline + Nicotinamide adenine dinucleotide -> betaine aldehyde + proton + Nicotinamide adenine dinucleotide - reduced  (cytosol)
   Genes: ((g.26854.CDS.2372)) or ((g.26854.CDS.646 or g.26854.CDS.800 or g.26854.CDS.1867 or g.26854.CDS.2771 or g.26854.CDS.3812 or g.26854.CDS.25 or g.26854.CDS.2966 or g.26854.CDS.1401 or g.26854.CDS.3496 or g.26854.CDS.2899 or g.26854.CDS.2682 or g.26854.CDS.2642 or g.26854.CDS.4605 or g.26854.CDS.2649 or g.26854.CDS.3897 or g.26854.CDS.2554))

4. homoserine dehydrogenase (NADH), EC 1.1.1.3
   L-homoserine + Nicotinamide adenine dinucleotide <-> L-Aspartate 4-semialdehyde + proton + Nicotinamide adenine dinucleotide - reduced  (cytosol)
   Genes: 525370.3.997.peg

5. homoserine dehydrogenase (NADPH), EC 1.1.1.3
   L-homoserine + Nicotinamide adenine dinucleotide phosphate <-> L-Aspartate 4-semialdehyde + proton + Nicotinamide adenine dinucleotide phosphate - reduced  (cytosol)
   Genes: 525370.3.997.peg

6. homoserine kinase, EC 2.7.1.39
   ATP + L-homoserine -> ADP + proton + O-phosphonato-L-homoserine(2-)  (cytosol)
   Genes: 525370.3.995_6.peg

7. Threonine Synthase, EC 4.2.3.1
   Water + O-phosphonato-L-homoserine(2-) -> hydrogenphosphate + L-threonine  (cytosol)
   Genes: 525370.3.996.peg

8. L-Threonine Deaminase, EC 4.3.1.19
   L-threonine -> 2-Oxobutanoate + Ammonium  (cytosol)
   Genes: 525370.3.1835_3.peg

9. 3-Phospho-D-glycerateNAD+ 2-oxidoreductase, EC 1.1.1.95
   3-Phospho-D-glycerate + Nicotinamide adenine dinucleotide <-> 3-phosphonatooxypyruvate(3-) + proton + Nicotinamide adenine dinucleotide - reduced  (cytosol)
   Genes: 525370.3.2487.peg or 525370.3.3306.peg or 525370.3.562.peg or 525370.3.573.peg or 525370.3.593.peg

10. Phosphoserine Transaminase, EC 2.6.1.52
   3-phosphonatooxypyruvate(3-) + L-glutamate -> 2-Oxoglutarate + O-Phospho-L-serine  (cytosol)
   Genes: 525370.3.1991_2.peg

11. Phosphoserine Phosphatase (L-Serine), EC 3.1.3.3
   Water + O-Phospho-L-serine -> hydrogenphosphate + L-serine  (cytosol)
   Genes: 525370.3.1065_4.peg or 525370.3.1538_4.peg or 525370.3.2646_4.peg or 525370.3.3262_4.peg

12. L-Serine hydro-lyase (adding homocysteine)
   Hydrogen sulfide + L-serine -> L-cysteine + Water  (cytosol)
   Genes: g.26854.CDS.4272

13. Glycine Hydroxymethyltransferase, Reversible, EC 2.1.2.1
   L-serine + 5,6,7,8-Tetrahydrofolate <-> Glycine + Water + 5,10-Methylenetetrahydrofolate  (cytosol)
   Genes: 525370.3.3969.peg

14. glycine-cleavage complex, EC 1.4.4.2
   Glycine + proton + Lipoylprotein -> S-Aminomethyldihydrolipoylprotein + Carbon dioxide  (cytosol)
   Genes: g.26854.CDS.971

15. glycine cleavage complex, EC 2.1.2.10
   S-Aminomethyldihydrolipoylprotein + 5,6,7,8-Tetrahydrofolate -> Dihydrolipolprotein + 5,10-Methylenetetrahydrofolate + Ammonium  (cytosol)
   Genes: ((g.26854.CDS.961) and (g.26854.CDS.4404)) or ((g.26854.CDS.3203))

16. glycine-cleavage complex, EC 1.8.1.4
   Dihydrolipolprotein + Nicotinamide adenine dinucleotide -> proton + Lipoylprotein + Nicotinamide adenine dinucleotide - reduced  (cytosol)
   Genes: ((g.26854.CDS.1512 or g.26854.CDS.3418)) or ((g.26854.CDS.971) and (g.26854.CDS.961)) or ((g.26854.CDS.961))

17. sarcosine oxidase, EC 1.5.3.1
   Water + O2 + Sarcosine -> formaldehyde + Glycine + Hydrogen peroxide  (cytosol)
   Genes: g.26854.CDS.847 or g.26854.CDS.1608

Subsystem: Glycine, serine, alanine, and threonine metabolism